Vitamin E metabolism in Homo sapiens
Subsystem of blankName (saracardoso/Metabolic_Models), a genome-scale metabolic model of Homo sapiens. It holds 45 reactions and 55 genes.

reaction | equation | compartment | EC | gene rule | PMID
MAR06426 | alpha-tocotrienol + H+ + NADPH + O2 => 13-hydroxy-alpha-tocotrienol + H2O + NADP+ | cytosol | 1.14.13.30 | CYP4F11 or CYP4F22 or CYP4F2 or CYP4F8 or CYP4F3 | 11997390, 10191290, 12368403, 11997390, 10191290, 12368403
MAR06428 | 13-hydroxy-alpha-tocotrienol + H+ + 2 NADPH + 2 O2 => 13-carboxy-alpha-tocotrienol + 3 H2O + 2 NADP+ | cytosol | 1.14.13.30 | CYP4F11 or CYP4F22 or CYP4F2 or CYP4F8 or CYP4F3 | 10191290, 11997390, 12368403, 11997390, 12368403, 10191290
MAR06427 | alpha-tocotrienol + H+ + NADPH + O2 => 13-hydroxy-alpha-tocotrienol + H2O + NADP+ | endoplasmic reticulum | 1.14.13.30 | CYP4F11 or CYP4F22 or CYP4F2 or CYP4F8 or CYP4F3 | 11997390, 10191290, 12368403, 11997390, 10191290, 12368403 Closed in the default model.
MAR06429 | 13-hydroxy-alpha-tocotrienol + H+ + 2 NADPH + 2 O2 => 13-carboxy-alpha-tocotrienol + 3 H2O + 2 NADP+ | endoplasmic reticulum | 1.14.13.30 | CYP4F11 or CYP4F22 or CYP4F2 or CYP4F8 or CYP4F3 | 10191290, 11997390, 12368403, 11997390, 12368403, 10191290 Closed in the default model.
MAR06432 | 13-carboxy-alpha-tocotrienol + ATP + CoA + 2 H2O + NAD+ => 11-carboxy-alpha-tocotrienol + AMP + 2 H+ + NADH + PPi + propanoyl-CoA | mitochondria | 1.1.1.35, 1.3.3.6, 2.3.1.154, 2.3.1.16, 3.1.2.2, 4.2.1.17, 5.1.99.4, 6.2.1.- | ACAA1 or HSD17B10 or HADHA or ACOX3 or ACOT7 or ACOT8 or ACOT2 or ECHS1 or SLC27A1 or HSD17B4 or BAAT or HADHB or HADH or SLC27A2 or SLC27A3 or AASDH or ACOX1 or ACSF2 or SLC27A4 or ACAA2 or ACSF3 or ACOT4 or ACOT1 or AMACR | -
MAR06433 | 11-carboxy-alpha-tocotrienol + ATP + CoA + 2 H2O + NAD+ + O2 => 9-carboxy-alpha-tocotrienol + acetyl-CoA + AMP + 2 H+ + H2O2 + NADH + PPi | mitochondria | 1.1.1.35, 1.3.1.34, 1.3.3.6, 2.3.1.16, 3.1.2.2, 3.1.2.27, 4.2.1.17, 5.1.99.4, 5.3.3.8, 6.2.1.- | ACAA1 or HSD17B10 or HADHA or ACOX3 or ACOT7 or ACOT8 or DECR1 or ACOT2 or ECHS1 or SLC27A1 or HSD17B4 or BAAT or HADHB or HADH or SLC27A2 or SLC27A3 or AASDH or ACOX1 or ACSF2 or SLC27A4 or ACAA2 or ECI1 or ACSF3 or ACOT4 or ACOT1 or ECI2 or AMACR or DECR2 | -
MAR06434 | 9-carboxy-alpha-tocotrienol + ATP + CoA + 2 H2O + NAD+ => 7-carboxy-alpha-tocotrienol + AMP + 2 H+ + NADH + PPi + propanoyl-CoA | mitochondria | - | - | -
MAR06435 | 7-carboxy-alpha-tocotrienol + ATP + CoA + 2 H2O + O2 => 5-carboxy-alpha-chromanol + acetyl-CoA + AMP + H+ + H2O2 + PPi | mitochondria | 1.1.1.35, 1.3.1.34, 1.3.3.6, 2.3.1.16, 3.1.2.2, 3.1.2.27, 4.2.1.17, 5.1.99.4, 5.3.3.8, 6.2.1.- | ACAA1 or HSD17B10 or HADHA or ACOX3 or ACOT7 or ACOT8 or DECR1 or ACOT2 or ECHS1 or SLC27A1 or HSD17B4 or BAAT or HADHB or HADH or SLC27A2 or SLC27A3 or AASDH or ACOX1 or ACSF2 or SLC27A4 or ACAA2 or ECI1 or ACSF3 or ACOT4 or ACOT1 or ECI2 or AMACR or DECR2 | -
MAR06436 | 5-carboxy-alpha-chromanol + ATP + CoA + 2 H2O + NAD+ + O2 => 3-carboxy-alpha-chromanol + AMP + 2 H+ + H2O2 + NADH + PPi + propanoyl-CoA | mitochondria | 1.1.1.35, 1.3.3.6, 2.3.1.154, 2.3.1.16, 3.1.2.2, 4.2.1.17, 5.1.99.4, 6.2.1.- | ACAA1 or HSD17B10 or HADHA or ACOX3 or ACOT7 or ACOT8 or ACOT2 or ECHS1 or SLC27A1 or HSD17B4 or BAAT or HADHB or HADH or SLC27A2 or SLC27A3 or AASDH or ACOX1 or ACSF2 or SLC27A4 or ACAA2 or ACSF3 or ACOT4 or ACOT1 or AMACR | -
MAR06441 | gamma-tocotrienol + H+ + NADPH + O2 => 13-hydroxy-gamma-tocotrienol + H2O + NADP+ | cytosol | 1.14.13.30 | CYP4F11 or CYP4F22 or CYP4F2 or CYP4F8 or CYP4F3 | 11997390, 10191290, 12368403, 11997390, 10191290, 12368403
MAR06443 | 13-hydroxy-gamma-tocotrienol + H+ + 2 NADPH + 2 O2 => 13-carboxy-gamma-tocotrienol + 3 H2O + 2 NADP+ | cytosol | 1.14.13.30 | CYP4F11 or CYP4F22 or CYP4F2 or CYP4F8 or CYP4F3 | 11997390, 10191290, 12368403, 11997390, 10191290, 12368403
MAR06442 | gamma-tocotrienol + H+ + NADPH + O2 => 13-hydroxy-gamma-tocotrienol + H2O + NADP+ | endoplasmic reticulum | 1.14.13.30 | CYP4F11 or CYP4F22 or CYP4F2 or CYP4F8 or CYP4F3 | 11997390, 10191290, 12368403, 11997390, 10191290, 12368403 Closed in the default model.
MAR06444 | 13-hydroxy-gamma-tocotrienol + H+ + 2 NADPH + 2 O2 => 13-carboxy-gamma-tocotrienol + 3 H2O + 2 NADP+ | endoplasmic reticulum | 1.14.13.30 | CYP4F11 or CYP4F22 or CYP4F2 or CYP4F8 or CYP4F3 | 11997390, 10191290, 12368403, 11997390, 10191290, 12368403 Closed in the default model.
MAR06447 | 13-carboxy-gamma-tocotrienol + ATP + CoA + 2 H2O + NAD+ => 11-carboxy-gamma-tocotrienol + AMP + 2 H+ + NADH + PPi + propanoyl-CoA | mitochondria | - | - | -
MAR06448 | 11-carboxy-gamma-tocotrienol + ATP + CoA + 2 H2O + NAD+ + O2 => 9-carboxy-gamma-tocotrienol + acetyl-CoA + AMP + 2 H+ + H2O2 + NADH + PPi | mitochondria | 1.1.1.35, 1.3.1.34, 1.3.3.6, 2.3.1.16, 3.1.2.2, 3.1.2.27, 4.2.1.17, 5.1.99.4, 5.3.3.8, 6.2.1.- | ACAA1 or HSD17B10 or HADHA or ACOX3 or ACOT7 or ACOT8 or DECR1 or ACOT2 or ECHS1 or SLC27A1 or HSD17B4 or BAAT or HADHB or HADH or SLC27A2 or SLC27A3 or AASDH or ACOX1 or ACSF2 or SLC27A4 or ACAA2 or ECI1 or ACSF3 or ACOT4 or ACOT1 or ECI2 or AMACR or DECR2 | -
MAR06450 | 9-carboxy-gamma-tocotrienol + ATP + CoA + 2 H2O + NAD+ => 7-carboxy-gamma-tocotrienol + AMP + 2 H+ + NADH + PPi + propanoyl-CoA | mitochondria | 1.1.1.35, 1.3.3.6, 2.3.1.154, 2.3.1.16, 3.1.2.2, 4.2.1.17, 5.1.99.4, 6.2.1.- | ACAA1 or HSD17B10 or HADHA or ACOX3 or ACOT7 or ACOT8 or ACOT2 or ECHS1 or SLC27A1 or HSD17B4 or BAAT or HADHB or HADH or SLC27A2 or SLC27A3 or AASDH or ACOX1 or ACSF2 or SLC27A4 or ACAA2 or ACSF3 or ACOT4 or ACOT1 or AMACR | -
MAR06451 | 7-carboxy-gamma-tocotrienol + ATP + CoA + 2 H2O + O2 => 5-carboxy-gamma-chromanol + acetyl-CoA + AMP + H+ + H2O2 + PPi | mitochondria | 1.1.1.35, 1.3.1.34, 1.3.3.6, 2.3.1.16, 3.1.2.2, 3.1.2.27, 4.2.1.17, 5.1.99.4, 5.3.3.8, 6.2.1.- | ACAA1 or HSD17B10 or HADHA or ACOX3 or ACOT7 or ACOT8 or DECR1 or ACOT2 or ECHS1 or SLC27A1 or HSD17B4 or BAAT or HADHB or HADH or SLC27A2 or SLC27A3 or AASDH or ACOX1 or ACSF2 or SLC27A4 or ACAA2 or ECI1 or ACSF3 or ACOT4 or ACOT1 or ECI2 or AMACR or DECR2 | -
MAR06453 | 5-carboxy-gamma-chromanol + ATP + CoA + 2 H2O + NAD+ + O2 => AMP + gamma-carboxyethyl-hydroxychroman + 2 H+ + H2O2 + NADH + PPi + propanoyl-CoA | mitochondria | 1.1.1.35, 1.3.3.6, 2.3.1.154, 2.3.1.16, 3.1.2.2, 4.2.1.17, 5.1.99.4, 6.2.1.- | ACAA1 or HSD17B10 or HADHA or ACOX3 or ACOT7 or ACOT8 or ACOT2 or ECHS1 or SLC27A1 or HSD17B4 or BAAT or HADHB or HADH or SLC27A2 or SLC27A3 or AASDH or ACOX1 or ACSF2 or SLC27A4 or ACAA2 or ACSF3 or ACOT4 or ACOT1 or AMACR | -
MAR06459 | 5-nitro-gamma-tocopherol <=> gamma-tocopheroxyl-radical + nitrite | cytosol | - | - | 11890747, 9789014
MAR06456 | gamma-tocopheroxyl-radical + H+ <=> gamma-tocopherol | cytosol | - | - | 9789014
MAR06460 | 5-nitro-gamma-tocopherol + H2O <=> gamma-tocopherol + H+ + peroxynitrite | cytosol | - | - | 11890747
MAR06464 | gamma-tocopherol + H+ + NADPH + O2 => 13-hydroxy-gamma-tocopherol + H2O + NADP+ | cytosol | 1.14.13.30 | CYP4F11 or CYP4F22 or CYP4F2 or CYP4F8 or CYP4F3 | 11997390
MAR06466 | 13-hydroxy-gamma-tocopherol + H+ + 2 NADPH + 2 O2 => 13-carboxy-gamma-tocopherol + 3 H2O + 2 NADP+ | cytosol | 1.14.13.30 | CYP4F11 or CYP4F22 or CYP4F2 or CYP4F8 or CYP4F3 | 11997390
RE3636C | gamma-tocopheroxyl-radical + H2O => 8alpha-hydroxy-gamma-tocopherone + H+ | cytosol | 1.3.3.6 | - | 10385606, 11722951, 9789014 Closed in the default model.
MAR06457 | 8alpha-hydroxy-gamma-tocopherone => gamma-tocopheroxyl-radical + hydroxide | cytosol | - | - | 10385606, 9789014, 11722951 Closed in the default model.
MAR06465 | gamma-tocopherol + H+ + NADPH + O2 => 13-hydroxy-gamma-tocopherol + H2O + NADP+ | endoplasmic reticulum | 1.14.13.30 | CYP4F11 or CYP4F22 or CYP4F2 or CYP4F8 or CYP4F3 | 11997390 Closed in the default model.
MAR06467 | 13-hydroxy-gamma-tocopherol + H+ + 2 NADPH + 2 O2 => 13-carboxy-gamma-tocopherol + 3 H2O + 2 NADP+ | endoplasmic reticulum | 1.14.13.30 | CYP4F11 or CYP4F22 or CYP4F2 or CYP4F8 or CYP4F3 | 11997390 Closed in the default model.
MAR06470 | 13-carboxy-gamma-tocopherol + ATP + CoA + 2 H2O + NAD+ + O2 => 11-carboxy-gamma-chromanol + AMP + 2 H+ + H2O2 + NADH + PPi + propanoyl-CoA | mitochondria | - | - | -
MAR06471 | 11-carboxy-gamma-chromanol + ATP + CoA + 2 H2O + NAD+ + O2 => 9-carboxy-gamma-chromanol + acetyl-CoA + AMP + 2 H+ + H2O2 + NADH + PPi | mitochondria | 1.1.1.35, 1.3.3.6, 2.3.1.154, 2.3.1.16, 3.1.2.2, 4.2.1.17, 5.1.99.4, 6.2.1.- | ACAA1 or HSD17B10 or HADHA or ACOX3 or ACOT7 or ACOT8 or ACOT2 or ECHS1 or SLC27A1 or HSD17B4 or BAAT or HADHB or HADH or SLC27A2 or SLC27A3 or AASDH or ACOX1 or ACSF2 or SLC27A4 or ACAA2 or ACSF3 or ACOT4 or ACOT1 or AMACR | -
MAR06472 | 9-carboxy-gamma-chromanol + ATP + CoA + 2 H2O + NAD+ + O2 => 7-carboxy-gamma-chromanol + AMP + 2 H+ + H2O2 + NADH + PPi + propanoyl-CoA | mitochondria | 1.1.1.35, 1.3.3.6, 2.3.1.154, 2.3.1.16, 3.1.2.2, 4.2.1.17, 5.1.99.4, 6.2.1.- | ACAA1 or HSD17B10 or HADHA or ACOX3 or ACOT7 or ACOT8 or ACOT2 or ECHS1 or SLC27A1 or HSD17B4 or BAAT or HADHB or HADH or SLC27A2 or SLC27A3 or AASDH or ACOX1 or ACSF2 or SLC27A4 or ACAA2 or ACSF3 or ACOT4 or ACOT1 or AMACR | -
MAR06473 | 7-carboxy-gamma-chromanol + ATP + CoA + 2 H2O + NAD+ + O2 => 5-carboxy-gamma-chromanol + acetyl-CoA + AMP + 2 H+ + H2O2 + NADH + PPi | mitochondria | 1.1.1.35, 1.3.3.6, 2.3.1.154, 2.3.1.16, 3.1.2.2, 4.2.1.17, 5.1.99.4, 6.2.1.- | ACAA1 or HSD17B10 or HADHA or ACOX3 or ACOT7 or ACOT8 or ACOT2 or ECHS1 or SLC27A1 or HSD17B4 or BAAT or HADHB or HADH or SLC27A2 or SLC27A3 or AASDH or ACOX1 or ACSF2 or SLC27A4 or ACAA2 or ACSF3 or ACOT4 or ACOT1 or AMACR | -
MAR06476 | alpha-tocopherol + H+ + NADPH + O2 => 13-hydroxy-alpha-tocopherol + H2O + NADP+ | cytosol | 1.14.13.30 | CYP4F11 or CYP4F22 or CYP4F2 or CYP4F8 or CYP4F3 | 11997390
MAR06478 | 13-hydroxy-alpha-tocopherol + H+ + 2 NADPH + 2 O2 => 13-carboxy-alpha-tocopherol + 3 H2O + 2 NADP+ | cytosol | 1.14.13.30 | CYP4F11 or CYP4F22 or CYP4F2 or CYP4F8 or CYP4F3 | 11997390
MAR06500 | alpha-tocopheryl hydroquinone [cytosol] + ubiquinone [mitochondria] => alpha-tocopheryl quinone [cytosol] + ubiquinol [mitochondria] | several | - | - | 9223282, 9223282 Closed in the default model.
MAR06477 | alpha-tocopherol + H+ + NADPH + O2 => 13-hydroxy-alpha-tocopherol + H2O + NADP+ | endoplasmic reticulum | 1.14.13.30 | CYP4F11 or CYP4F22 or CYP4F2 or CYP4F8 or CYP4F3 | 11997390 Closed in the default model.
MAR06479 | 13-hydroxy-alpha-tocopherol + H+ + 2 NADPH + 2 O2 => 13-carboxy-alpha-tocopherol + 3 H2O + 2 NADP+ | endoplasmic reticulum | 1.14.13.30 | CYP4F11 or CYP4F22 or CYP4F2 or CYP4F8 or CYP4F3 | 11997390 Closed in the default model.
MAR06482 | 13-carboxy-alpha-tocopherol + ATP + CoA + 2 H2O + NAD+ + O2 => 11-carboxy-alpha-chromanol + AMP + 2 H+ + H2O2 + NADH + PPi + propanoyl-CoA | mitochondria | - | - | -
MAR06484 | 11-carboxy-alpha-chromanol + ATP + CoA + 2 H2O + NAD+ + O2 => 9-carboxy-alpha-chromanol + acetyl-CoA + AMP + 2 H+ + H2O2 + NADH + PPi | mitochondria | 1.1.1.35, 1.3.3.6, 2.3.1.154, 2.3.1.16, 3.1.2.2, 4.2.1.17, 5.1.99.4, 6.2.1.- | ACAA1 or HSD17B10 or HADHA or ACOX3 or ACOT7 or ACOT8 or ACOT2 or ECHS1 or SLC27A1 or HSD17B4 or BAAT or HADHB or HADH or SLC27A2 or SLC27A3 or AASDH or ACOX1 or ACSF2 or SLC27A4 or ACAA2 or ACSF3 or ACOT4 or ACOT1 or AMACR | -
MAR06486 | 9-carboxy-alpha-chromanol + ATP + CoA + 2 H2O + NAD+ + O2 => 7-carboxy-alpha-chromanol + AMP + 2 H+ + H2O2 + NADH + PPi + propanoyl-CoA | mitochondria | 1.1.1.35, 1.3.3.6, 2.3.1.154, 2.3.1.16, 3.1.2.2, 4.2.1.17, 5.1.99.4, 6.2.1.- | ACAA1 or HSD17B10 or HADHA or ACOX3 or ACOT7 or ACOT8 or ACOT2 or ECHS1 or SLC27A1 or HSD17B4 or BAAT or HADHB or HADH or SLC27A2 or SLC27A3 or AASDH or ACOX1 or ACSF2 or SLC27A4 or ACAA2 or ACSF3 or ACOT4 or ACOT1 or AMACR | -
MAR06488 | 7-carboxy-alpha-chromanol + ATP + CoA + 2 H2O + NAD+ + O2 => 5-carboxy-alpha-chromanol + acetyl-CoA + AMP + 2 H+ + H2O2 + NADH + PPi | mitochondria | - | - | -
RE2327C | alpha-tocopheryl hydroquinone + ubiquinone => alpha-tocopheryl quinone + ubiquinol | cytosol | 1.14.99.10 | - | 9223282 Closed in the default model.
MAR06490 | gamma-carboxyethyl-hydroxychroman + UDP-glucuronate => gamma-CEHC-glucuronide + UDP | cytosol | 2.4.1.17 | UGT2B10 or UGT2A3 or UGT2B28 or UGT3A1 or UGT2B4 or UGT1A6 or UGT3A2 or UGT2B7 or UGT2A1 or UGT2B15 or UGT2B17 or UGT2B11 or UGT1A5 or UGT1A9 or UGT1A1 or UGT1A8 or UGT1A10 or UGT1A3 or UGT1A7 or UGT1A4 | 10191290 Closed in the default model.
MAR06492 | gamma-CEHC-glucuronide + H2O <=> gamma-carboxyethyl-hydroxychroman + glucuronate + H+ | cytosol | 3.2.1.31 | KL or GUSB | 10191290, 10191290
MAR06495 | 3-carboxy-alpha-chromanol + UDP-glucuronate => alpha-CEHC-glucuronide + UDP | cytosol | 2.4.1.17 | UGT2B10 or UGT2A3 or UGT2B28 or UGT3A1 or UGT2B4 or UGT1A6 or UGT3A2 or UGT2B7 or UGT2A1 or UGT2B15 or UGT2B17 or UGT2B11 or UGT1A5 or UGT1A9 or UGT1A1 or UGT1A8 or UGT1A10 or UGT1A3 or UGT1A7 or UGT1A4 | 10191290 Closed in the default model.
MAR06496 | alpha-CEHC-glucuronide + H2O => 3-carboxy-alpha-chromanol + glucuronate + H+ | cytosol | 3.2.1.31 | KL or GUSB | 10191290, 11818531, 11087858, 10690708 Closed in the default model.

Genes: CYP4F11, CYP4F22, CYP4F2, CYP4F8, CYP4F3, ACAA1, HSD17B10, HADHA, ACOX3, ACOT7, ACOT8, ACOT2, ECHS1, SLC27A1, HSD17B4, BAAT, HADHB, HADH, SLC27A2, SLC27A3, AASDH, ACOX1, ACSF2, SLC27A4, ACAA2, ACSF3, ACOT4, ACOT1, AMACR, DECR1, ECI1, ECI2, DECR2, UGT2B10, UGT2A3, UGT2B28, UGT3A1, UGT2B4, UGT1A6, UGT3A2, UGT2B7, UGT2A1, UGT2B15, UGT2B17, UGT2B11, UGT1A5, UGT1A9, UGT1A1, UGT1A8, UGT1A10, UGT1A3, UGT1A7, UGT1A4, KL, GUSB